bin_133 (David-Lee86/min-com-choc): glutaminyl-tRNAgln biosynthesis via transamidation
Organism: an organism or community that the file does not name
4 reactions and 1 gene.

- L-glutamine + H2O => L-glutamate + ammonia + H+ in the cytosol. L-Glutamine amidohydrolase, no gene assigned.
- a tRNAGln + L-glutamate + ATP => an L-glutamyl-[tRNAGln] + AMP + diphosphate in the cytosol. RXN-9386, encoded by bin_133_contig15_67369_68883_-.
- ATP + an L-glutamyl-[tRNAGln] => a 5-phosphooxy-L-glutamyl-[tRNAGln] + ADP in the cytosol. RXN-20082, no gene assigned.
- a 5-phosphooxy-L-glutamyl-[tRNAGln] + ammonia => an L-glutaminyl-[tRNAGln] + phosphate in the cytosol. RXN-20083, no gene assigned.